Sulfur cycle - Sphingomonas cannabina
KEGG pathway scab01320
Organism: Sphingomonas cannabina (Prokaryotes > Bacteria > Alphaproteobacteria > Sphingomonas)
Projected from a reference pathway through KEGG orthologs, so not all of it need apply to this organism.
Class: Pathway map

[Assimilatory sulfate reduction, sulfate => H2S (module M00176, partly present)]
1. Sulfate => Adenylyl sulfate. ATP + Sulfate <=> Diphosphate + Adenylyl sulfate (R00529, EC 2.7.7.4). Catalysed by bifunctional enzyme CysN/CysC: cysN (LZK98_08590); sulfate adenylyltransferase subunit 2: cysD (LZK98_08585).
2. Adenylyl sulfate => 3'-Phosphoadenylyl sulfate. ATP + Adenylyl sulfate <=> ADP + 3'-Phosphoadenylyl sulfate (R00509, EC 2.7.1.25). Catalysed by bifunctional enzyme CysN/CysC: cysN.
3. 3'-Phosphoadenylyl sulfate => Sulfite. Thioredoxin + 3'-Phosphoadenylyl sulfate <=> Thioredoxin disulfide + Sulfite + Adenosine 3',5'-bisphosphate (R02021, EC 1.8.4.8). Catalysed by phosphoadenosine phosphosulfate reductase: LZK98_14195.
4. Sulfite => Hydrogen sulfide. Hydrogen sulfide + 3 NADP+ + 3 H2O <=> Sulfite + 3 NADPH + 3 H+ (R00858, EC 1.8.1.2). Catalysed by sulfite reductase (NADPH) hemoprotein beta-component: LZK98_14185.

[Further reactions]
Hydrogen sulfide => L-Cysteine. O-Acetyl-L-serine + Hydrogen sulfide <=> L-Cysteine + Acetate (R00897, EC 2.5.1.47). Catalysed by cysteine synthase: cysK (LZK98_10170), LZK98_15480.

[Modules complete in this genome]
Cysteine biosynthesis, serine => cysteine (M00021)
